One subsystem of 1217704.0 (lanl/friendlyNets), a genome-scale metabolic model of Acinetobacter sp. NIPH 284: 3 reactions and 3 genes.
The model file names no subsystems; reactions are grouped by the subsystem or pathway that their identifiers have in BiGG, VMH, KEGG or MetaCyc, so a group may be only a fragment of its pathway.

- ATP + L-Alanine + UDP-MurNAc → UDP-N-acetylmuramoyl-L-alanine + ADP + Phosphate + H+ in the cytosol. UDP-N-acetylmuramate:L-alanine ligase (ADP-forming) (EC 6.3.2.8), encoded by ENW84508.1.
- D-Glutamate + ATP + UDP-N-acetylmuramoyl-L-alanine → ADP + Phosphate + H+ + UDP-N-acetylmuramoyl-L-alanyl-D-glutamate in the cytosol. UDP-N-acetylmuramoyl-L-alanine:D-glutamate ligase(ADP-forming) (EC 6.3.2.9), encoded by ENW79377.1.
- L-Glutamate ⇌ D-Glutamate in the cytosol. glutamate racemase (EC 5.1.1.3), encoded by ENW79251.1.

Subsystem: D-Glutamine and D-glutamate metabolism